1496.17314.PATRIC.KEGGprot.bhi (csbl/cdifficile_diet_interactions): D-Alanine metabolism
Organism: an organism or community that the file does not name
3 reactions and 5 genes.
The model file names no subsystems; reactions are grouped by the subsystem or pathway that their identifiers have in BiGG, VMH, KEGG or MetaCyc, so a group may be only a fragment of its pathway.
Identifiers like cdf:CD630_34630 are KEGG genes, often of other species, which seem to stand in for this genome's matching genes.

reaction | equation | compartment | EC | gene rule | PMID
ALAR | L-Alanine ⇌ D-Alanine | cytosol | 5.1.1.1 | cdf:CD630_34630 | -
D-Alanine:poly(ribitol phosphate) ligase (AMP-forming) | D-Alanine + (Ribitol phosphate)n + ATP ⇌ O-D-Alanyl-poly(ribitol phosphate) + PPi + AMP + H+ | cytosol | 6.1.1.13 | cdc:CD196_2697 or cdc:CD196_2695 | -
ALAALAr | ATP + 2 D-Alanine → Ala-Ala + ADP + Phosphate + H+ | cytosol | 6.3.2.4 | cdf:CD630_14080 or mmn:midi_01206 | -

Genes: cdc:CD196_2697, cdc:CD196_2695, cdf:CD630_14080, mmn:midi_01206, cdf:CD630_34630